One subsystem of 1313.39228 (emmamglass/PATHGENN), a genome-scale metabolic model of an organism or community that the file does not name: 7 reactions and 8 genes.
The model file names no subsystems; reactions are grouped by the subsystem or pathway that their identifiers have in BiGG, VMH, KEGG or MetaCyc, so a group may be only a fragment of its pathway.
Identifiers like spv:SPH_1643 are KEGG genes, often of other species, which seem to stand in for this genome's matching genes.

- UDP-N-acetylmuramoyl-L-alanyl-D-glutamate + ATP + L-Lysine => UDP-N-acetylmuramoyl-L-alanyl-D-glutamyl-L-lysine + ADP + Phosphate + H+ in the cytosol. Udp-N-Acetylmuramoyl-L-Alanyl-D-Glutamate:L-Lysine Gamma-Ligase (Adp-Forming) (EC 6.3.2.7), encoded by spv:SPH_1643.
- UDP-N-acetylmuramoyl-L-alanyl-D-glutamyl-L-lysine + ATP + Ala-Ala <=> UDP-N-acetylmuramoyl-L-alanyl-D-glutamyl-L-lysyl-D-alanyl-D-alanine + ADP + Phosphate + H+ in the cytosol. Udp-N-Acetylmuramoyl-L-Alanyl-D-Glutamyl-L-Lysine:Alanyl-D-Alanine Ligase (Adp-Forming) (EC 6.3.2.10), encoded by slac:SKTS_14590 or smb:smi_0616 or halk:CUU95_12670.
- Bactoprenyl diphosphate + H2O => Phosphate + 2 H+ + Undecaprenylphosphate in the cytosol. Undecaprenyl-diphosphate phosphohydrolase (EC 3.6.1.27), encoded by snt:SPT_0529 or spn:SP_0457.
- Undecaprenylphosphate + UDPMurAc(oyl-L-Ala-D-gamma-Glu-L-Lys-D-Ala-D-Ala) <=> MurAc(oyl-L-Ala-D-gamma-Glu-L-Lys-D-Ala-D-Ala)-diphospho- undecaprenol + UMP in the cytosol. Udpmurac(Oyl-L-Ala-D-Gamma-Glu-L-Lys-D-Ala-D-Ala):Undecaprenyl-Phosphate Phospho-N-Acetylmuramoyl-Pentapeptide-Transferase (EC 2.7.8.13), encoded by snc:HMPREF0837_10639.
- UDP-N-acetylmuramoyl-L-alanyl-D-glutamyl-6-carboxy-L-lysyl-D-alanyl- D-alanine + Undecaprenylphosphate <=> UMP + Undecaprenyl-diphospho-N-acetylmuramoyl-L-alanyl-D-glutamyl-meso-2-6-diaminopimeloyl-D-alanyl-D-alanine in the cytosol. Udp-N-Acetylmuramoyl-L-Alanyl-Gamma-D-Glutamyl-Meso-2,6-Diaminopimeloyl-D-Alanyl-D-Alanine:Undecaprenyl-Phosphate Phospho-N-Acetylmuramoyl-Pentapeptide-Transferase (EC 2.7.8.13), encoded by snc:HMPREF0837_10639.
- Undecaprenyl-diphospho-N-acetylmuramoyl-L-alanyl-D-glutamyl-meso-2-6-diaminopimeloyl-D-alanyl-D-alanine + UDP-N-acetylglucosamine <=> Undecaprenyl-diphospho-N-acetylmuramoyl--N-acetylglucosamine-L-ala-D-glu-meso-2-6-diaminopimeloyl-D-ala-D-ala + UDP in the cytosol. Udp-N-Acetyl-D-Glucosamine:Undecaprenyl-Diphospho-N-Acetylmuramoyl-L-Alanyl-Gamma-D-Glutamyl-Meso-2,6-Diaminopimeloyl-D-Alanyl-D-Alanine 4-Beta-N-Acetylglucosaminlytransferase (EC 2.4.1.227), encoded by snv:SPNINV200_06090.
- MurAc(oyl-L-Ala-D-gamma-Glu-L-Lys-D-Ala-D-Ala)-diphospho- undecaprenol + UDP-N-acetylglucosamine <=> Undecaprenyl-diphospho-N-acetylmuramoyl-(N-acetylglucosamine)-L-alanyl-gamma-D-glutamyl-L-lysyl-D-alanyl-D-alanine + UDP in the cytosol. Udp-N-Acetyl-D-Glucosamine:N-Acetyl-Alpha-D-Muramyl(Oyl-L-Ala-Gamma-D-Glu-L-Lys-D-Ala-D-Ala)-Diphosphoundecaprenol 4-Beta-N-Acetylglucosaminlytransferase (EC 2.4.1.227), encoded by snv:SPNINV200_06090.

Subsystem: Peptidoglycan biosynthesis